L_gasseri (behzadk/ParaGEM): Cysteine Metabolism
Organism: an organism or community that the file does not name
8 reactions and 7 genes.
The model file names no subsystems; reactions are grouped by the subsystem or pathway that their identifiers have in BiGG, VMH, KEGG or MetaCyc, so a group may be only a fragment of its pathway.

reaction | equation | compartment | EC | gene rule | PMID
AMPTASECG: Alanyl aminopeptidase (cys-gly) | Cys-Gly + H2O → L-Cysteine + Glycine | cytosol | 3.4.13.18 | ABJ60107_1 or ABJ60560_1 | -
CYSDSF: Cysteine desulfurase | L-Cysteine → L-Alanine + Sulfur | cytosol | - | ABJ60560_1 | -
SADT2: Sulfate adenyltransferase | ATP + GTP + H2O + Sulfate → Adenosine 5'-phosphosulfate + GDP + Phosphate + Diphosphate | cytosol | 2.7.7.4 | ABJ60537_1 | -
ADSK: Adenylyl-sulfate kinase | Adenosine 5'-phosphosulfate + ATP → ADP + H+ + 3'-Phosphoadenylyl sulfate | cytosol | 2.7.1.25 | ABJ60524_1 | -
PAPSR: Phosphoadenylyl-sulfate reductase (thioredoxin) | 3'-Phosphoadenylyl sulfate + Reduced thioredoxin → 2 H+ + Adenosine 3',5'-bisphosphate + Sulfite + Oxidized thioredoxin | cytosol | 1.8.4.8 | ABJ59832_1 | -
BPNT: 3',5'-bisphosphate nucleotidase | H2O + Adenosine 3',5'-bisphosphate → AMP + Phosphate | cytosol | 3.1.3.7 | - | -
SULR: Sulfite reductase  NADPH2 | 5 H+ + 3 NADPH + Sulfite → 3 H2O + Hydrogen sulfide + 3 NADP+ | cytosol | 1.8.1.2 | ABJ60091_1 | -
SERAT: Serine O-acetyltransferase | Acetyl-CoA + L-Serine ⇌ O-Acetyl-L-serine + CoA | cytosol | 2.3.1.30 | ABJ59552_1 | -

Genes: ABJ60524_1, ABJ60107_1, ABJ60560_1, ABJ59832_1, ABJ60537_1, ABJ59552_1, ABJ60091_1